Reactions with no subsystem in an organism or community that the file does not name (part 2 of 3)
Subsystem of GCA_001025215.1 (dienerlab/2026_strain_course), a genome-scale metabolic model of an organism or community that the file does not name. It holds 388 reactions and 64 genes.

115. acetyl-CoA:oxaloacetate C-acetyltransferase [(pro-S)-carboxymethyl-forming, ADP-phosphorylating] (rxn00257_c0), EC 2.3.3.8
   ATP + CoA + Citrate -> Phosphate + ADP + Acetyl-CoA + Oxaloacetate  (cytosol)
   KEGG R00352; MetaNetX MNXR95268

116. oxaloacetate carboxy-lyase (pyruvate-forming) (rxn00162_c0), EC 4.1.1.112
   H+ + Oxaloacetate -> CO2 + Pyruvate  (cytosol)
   KEGG R00217; MetaNetX MNXR102097

117. pyruvate reversible transport via proton symport (rxn05469_c0)
   H+ [extracellular space] + Pyruvate [extracellular space] <-> H+ [cytosol] + Pyruvate [cytosol]
   Genes: AP012330_1_709

118. taurine:pyruvate aminotransferase (rxn03924_c0), EC 2.6.1.77
   Pyruvate + Taurine <-> L-Alanine + Sulfoacetaldehyde  (cytosol)
   KEGG R05652; MetaNetX MNXR109738

119. Alanine-Sodium symporter (rxn05215_c0)
   L-Alanine [extracellular space] + Na+ [extracellular space] <-> L-Alanine [cytosol] + Na+ [cytosol]
   Genes: AP012330_1_1560 or AP012330_1_47 or AP012330_1_75 or AP012330_1_83
   MetaNetX MNXR95692

120. L-alanine transport in via proton symport (rxn05496_c0)
   H+ [extracellular space] + L-Alanine [extracellular space] <-> H+ [cytosol] + L-Alanine [cytosol]
   Genes: AP012330_1_1560 or AP012330_1_47 or AP012330_1_75 or AP012330_1_83
   MetaNetX MNXR95704

121. (R)-Lactate:NAD+ oxidoreductase (rxn00500_c0), EC 1.1.1.28
   NAD + D-Lactate <-> H+ + Pyruvate + NADH  (cytosol)
   KEGG R00704; MetaNetX MNXR101037

122. N-Acetylneuraminate pyruvate-lyase (N-acetyl-D-mannosamine-forming) (rxn01322_c0), EC 4.1.3.3
   Neu5Ac <-> Pyruvate + N-Acetyl-D-mannosamine  (cytosol)
   KEGG R01811; MetaNetX MNXR95296

123. Na+/Proline-L symporter (rxn05221_c0)
   Na+ [extracellular space] + L-Proline [extracellular space] <-> Na+ [cytosol] + L-Proline [cytosol]
   Genes: AP012330_1_1560 or AP012330_1_18 or AP012330_1_47 or AP012330_1_623 or AP012330_1_68 or AP012330_1_75 or AP012330_1_83
   MetaNetX MNXR103197

124. L-proline transport in via proton symport (rxn05638_c0)
   H+ [extracellular space] + L-Proline [extracellular space] <-> H+ [cytosol] + L-Proline [cytosol]
   Genes: AP012330_1_1560 or AP012330_1_18 or AP012330_1_47 or AP012330_1_623 or AP012330_1_68 or AP012330_1_75 or AP012330_1_83
   MetaNetX MNXR103211

125. transport of l-proline [extraorganism-cytosol](secondary symport) (rxn12451_c0)
   H+ [extracellular space] + L-Proline [periplasm] <-> H+ [cytosol] + L-Proline [cytosol]
   Genes: AP012330_1_1560 or AP012330_1_18 or AP012330_1_47 or AP012330_1_623 or AP012330_1_68 or AP012330_1_75 or AP012330_1_83

126. proline oxidase (rxn13741_c0), EC 1.5.1.2
   L-Proline + Ubiquinone-8 -> H+ + Ubiquinol-8 + 1-Pyrroline-5-carboxylate  (cytosol)

127. L-Proline:NAD+ 5-oxidoreductase (rxn00929_c0), EC 1.5.1.2
   2 H+ + NADH + 1-Pyrroline-5-carboxylate -> NAD + L-Proline  (cytosol)
   KEGG R01248; MetaNetX MNXR102303

128. PHEt6 (rxn05306_c0), EC 2.A.3.1.-
   H+ [extracellular space] + L-Phenylalanine [extracellular space] <-> H+ [cytosol] + L-Phenylalanine [cytosol]
   Genes: AP012330_1_1560 or AP012330_1_47 or AP012330_1_52 or AP012330_1_75 or AP012330_1_83
   MetaNetX MNXR102635

129. rxn11337 (rxn11337_c0)
   H+ [extracellular space] + Phenylalanine [extracellular space] <-> H+ [cytosol] + L-Phenylalanine [cytosol]
   MetaNetX MNXR102635

130. SERt2 (rxn05307_c0), EC 2.A.42.-.-
   H+ [extracellular space] + L-Serine [extracellular space] <-> H+ [cytosol] + L-Serine [cytosol]
   Genes: AP012330_1_200 or AP012330_1_47 or AP012330_1_75 or AP012330_1_83
   MetaNetX MNXR104352

131. L-serine via sodium symport (periplasm) (rxn09247_c0)
   Na+ [extracellular space] + L-Serine [extracellular space] <-> L-Serine [cytosol] + Na+ [cytosol]
   Genes: AP012330_1_200 or AP012330_1_47 or AP012330_1_75 or AP012330_1_83
   MetaNetX MNXR104346

132. Phosphatidylserine syntase (n-C18:0) (rxn09210_c0), EC 2.7.8.8
   L-Serine + CDP-1,2-dioctadecanoylglycerol -> 2 H+ + CMP + phosphatidylserine dioctadecanoyl  (cytosol)

133. Phosphatidylserine decarboxylase (n-C18:0) (rxn09202_c0), EC 4.1.1.65
   2 H+ + phosphatidylserine dioctadecanoyl -> CO2 + phosphatidylethanolamine dioctadecanoyl  (cytosol)

134. Ammonia transport via diffusion (rxn05466_c0)
   NH3 [extracellular space] <-> NH3 [cytosol]
   Genes: AP012330_1_110
   MetaNetX MNXR101950

135. acetate reversible transport via proton symport (rxn05488_c0), EC 2.A.1.13.-
   H+ [extracellular space] + Acetate [extracellular space] <-> H+ [cytosol] + Acetate [cytosol]
   Genes: AP012330_1_623 or AP012330_1_68
   MetaNetX MNXR95429

136. Na+/Acetate symport (periplasm) (rxn08062_c0)
   Na+ [extracellular space] + Acetate [extracellular space] <-> Acetate [cytosol] + Na+ [cytosol]
   Genes: AP012330_1_623 or AP012330_1_68

137. Transport of a-ketoglutarate, extracellular (rxn05493_c0), EC 2.A.1.6.-
   2 H+ [extracellular space] + 2-Oxoglutarate [extracellular space] <-> 2 H+ [cytosol] + 2-Oxoglutarate [cytosol]
   Genes: AP012330_1_321 or AP012330_1_623
   MetaNetX MNXR95661

138. menaquinone biosynthesis protein-related (rxn04675_c0), EC 2.2.1.9
   H+ + 2-Oxoglutarate + Isochorismate -> CO2 + Pyruvate + SHCHC  (cytosol)

139. (1R,6R)-6-hydroxy-2-succinylcyclohexa-2,4-diene-1-carboxylate hydrolyase (2-succinylbenzoate-forming) (rxn02832_c0), EC 4.2.1.113
   SHCHC -> H2O + Succinylbenzoate  (cytosol)
   KEGG R04031; MetaNetX MNXR108605

140. O-Succinylbenzoate:CoA ligase (AMP-forming) (rxn02831_c0), EC 6.2.1.26
   ATP + CoA + Succinylbenzoate -> PPi + H+ + AMP + Succinylbenzoyl-CoA  (cytosol)
   KEGG R04030; MetaNetX MNXR104612

141. O-Succinylbenzoyl-CoA 1,4-dihydroxy-2-naphthoate-lyase (rxn02898_c0), EC 4.1.3.36
   Succinylbenzoyl-CoA -> CoA + 1-4-Dihydroxy-2-naphthoate  (cytosol)
   KEGG R04150; MetaNetX MNXR102012

142. 1,4-dihydroxy-2-naphthoate octaprenyltransferase (rxn08333_c0), EC 2.5.1.74
   1-4-Dihydroxy-2-naphthoate + Farnesylfarnesylgeraniol -> PPi + CO2 + 2-Demethylmenaquinol 8  (cytosol)

143. D-alanine transport via proton symport (rxn05494_c0), EC 2.A.3.1.-
   H+ [extracellular space] + D-Alanine [extracellular space] <-> H+ [cytosol] + D-Alanine [cytosol]
   Genes: AP012330_1_1560 or AP012330_1_47 or AP012330_1_75 or AP012330_1_83
   MetaNetX MNXR97135

144. D-Alanine-Sodium symporter (rxn13660_c0)
   Na+ [extracellular space] + D-Alanine [extracellular space] <-> D-Alanine [cytosol] + Na+ [cytosol]
   Genes: AP012330_1_1560 or AP012330_1_47 or AP012330_1_75 or AP012330_1_83

145. D-fructose transport via PEP:Pyr PTS (rxn05560_c0)
   Phosphoenolpyruvate [cytosol] + D-Fructose [extracellular space] -> Pyruvate [cytosol] + D-fructose-1-phosphate [cytosol]
   Genes: AP012330_1_168 or AP012330_1_370

146. rxn12188 (rxn12188_c0), EC 3.1.3.68
   H2O + D-fructose-1-phosphate -> Phosphate + D-Fructose  (cytosol)
   KEGG R08548; MetaNetX MNXR112088

147. D-fructose transport in via proton symport (rxn09681_c0)
   H+ [extracellular space] + D-Fructose [extracellular space] <-> H+ [cytosol] + D-Fructose [cytosol]

148. Proline-specific permease (rxn05564_c0)
   H+ [extracellular space] + GABA [extracellular space] <-> H+ [cytosol] + GABA [cytosol]
   Genes: AP012330_1_1560 or AP012330_1_47 or AP012330_1_75
   MetaNetX MNXR94994

149. transport of 4-aminobutyrate [extraorganism-cytosol](secondary symport) (rxn12377_c0)
   H+ [extracellular space] + GABA [periplasm] <-> H+ [cytosol] + GABA [cytosol]
   Genes: AP012330_1_1560 or AP012330_1_47 or AP012330_1_75

150. D-glucosamine transport via PEP:Pyr PTS (rxn05569_c0)
   Phosphoenolpyruvate [cytosol] + GLUM [extracellular space] -> Pyruvate [cytosol] + D-Glucosamine phosphate [cytosol]
   Genes: AP012330_1_370

151. glycine transport in/out via proton symport (rxn05582_c0), EC 2.A.3.1.-
   Glycine [extracellular space] + H+ [extracellular space] <-> H+ [cytosol] + Glycine [cytosol]
   Genes: AP012330_1_47 or AP012330_1_75 or AP012330_1_83
   MetaNetX MNXR100368

152. glycine transport in via sodium symport (periplasm) (rxn08661_c0)
   Glycine [extracellular space] + Na+ [extracellular space] <-> Glycine [cytosol] + Na+ [cytosol]
   Genes: AP012330_1_47 or AP012330_1_75 or AP012330_1_83

153. potassium irreversible transport via proton symporter (rxn05595_c0), EC 2.A.37.-.-
   H+ [cytosol] + K+ [extracellular space] <-> H+ [extracellular space] + K+ [cytosol]
   Genes: AP012330_1_1651 or AP012330_1_649
   MetaNetX MNXR100951

154. D-mannose transport via PEP:Pyr PTS (rxn05610_c0)
   Phosphoenolpyruvate [cytosol] + D-Mannose [extracellular space] -> Pyruvate [cytosol] + D-mannose-6-phosphate [cytosol]
   Genes: AP012330_1_370

155. Na(+)-transporting ATPase (rxn05622_c0), EC 3.6.3.7, 7.2.2.1, 7.2.2.3
   H2O [cytosol] + ATP [cytosol] + Na+ [cytosol] -> Phosphate [cytosol] + H+ [cytosol] + ADP [cytosol] + Na+ [extracellular space]
   Genes: AP012330_1_1569 or AP012330_1_1571 or AP012330_1_1728 or AP012330_1_257
   MetaNetX MNXR101802

156. L-rhamnose transport via proton symport (rxn05646_c0)
   H+ [extracellular space] + L-Rhamnose [extracellular space] <-> H+ [cytosol] + L-Rhamnose [cytosol]
   Genes: AP012330_1_1250
   MetaNetX MNXR104041

157. salicin transport via PEP:Pyr PTS (rxn05647_c0)
   Phosphoenolpyruvate [cytosol] + Salicin [extracellular space] -> Pyruvate [cytosol] + Salicin-6P [cytosol]

158. D-serine transport via proton symport (rxn05649_c0), EC 2.A.3.1.-
   H+ [extracellular space] + D-Serine [extracellular space] <-> H+ [cytosol] + D-Serine [cytosol]
   Genes: AP012330_1_1560 or AP012330_1_47 or AP012330_1_75 or AP012330_1_83
   MetaNetX MNXR97798

159. sucrose transport via PEP:Pyr PTS (rxn05655_c0)
   Phosphoenolpyruvate [cytosol] + Sucrose [extracellular space] -> Pyruvate [cytosol] + 6-Phosphosucrose [cytosol]

160. UDP-glucose:D-fructose-6-phosphate 2-alpha-D-glucosyltransferase (rxn15062_c0), EC 2.4.1.14
   UDP-glucose + 6-O-phosphonato-beta-D-fructofuranose <-> UDP + 6-Phosphosucrose  (cytosol)

161. L-tryptophan transport in via proton symport (rxn05663_c0), EC 2.A.3.1.-
   H+ [extracellular space] + L-Tryptophan [extracellular space] <-> H+ [cytosol] + L-Tryptophan [cytosol]
   Genes: AP012330_1_1560 or AP012330_1_47 or AP012330_1_52 or AP012330_1_75
   MetaNetX MNXR104950

162. Xanthosine transport via proton symport (rxn05680_c0)
   H+ [extracellular space] + Xanthosine [extracellular space] <-> H+ [cytosol] + Xanthosine [cytosol]
   Genes: AP012330_1_641
   MetaNetX MNXR105246

163. Xanthosine:orthophosphate ribosyltransferase (rxn01649_c0), EC 2.4.2.1
   Phosphate + Xanthosine -> Ribose 1-phosphate + XAN  (cytosol)
   KEGG R02297; MetaNetX MNXR103349

164. Adonitol transport in via proton symport (rxn05685_c0)
   H+ [extracellular space] + Ribitol [extracellular space] <-> H+ [cytosol] + Ribitol [cytosol]
   Genes: AP012330_1_321

165. L-fucose transport via proton symport (rxn05691_c0)
   H+ [extracellular space] + L-Fucose [extracellular space] <-> H+ [cytosol] + L-Fucose [cytosol]
   Genes: AP012330_1_641

166. L-alanine transport via ABC system (periplasm) (rxn08097_c0), EC 3.6.3.22
   H2O [cytosol] + ATP [cytosol] + L-Alanine [extracellular space] -> Phosphate [cytosol] + H+ [cytosol] + ADP [cytosol] + L-Alanine [cytosol]
   Genes: AP012330_1_470 or AP012330_1_472 or AP012330_1_496 or AP012330_1_629 or AP012330_1_630

167. D-lactate transport via proton symport (periplasm) (rxn08350_c0)
   H+ [extracellular space] + D-Lactate [extracellular space] <-> H+ [cytosol] + D-Lactate [cytosol]
   Genes: AP012330_1_1611
   MetaNetX MNXR97838

168. transport of d-lactate [extraorganism-cytosol](secondary symport) (rxn12366_c0)
   H+ [extracellular space] + D-Lactate [periplasm] <-> H+ [cytosol] + D-Lactate [cytosol]
   Genes: AP012330_1_1611

169. Fructose transport via PEP:Pyr PTS (f6p generating) (periplasm) (rxn08535_c0)
   Phosphoenolpyruvate [cytosol] + D-Fructose [extracellular space] -> Pyruvate [cytosol] + D-fructose-6-phosphate [cytosol]
   Genes: AP012330_1_168 or AP012330_1_370

170. D-sorbitol-6-phosphate:NAD 2-oxidoreductase (rxn03886_c0), EC 1.1.1.140
   NAD + Sorbitol 6-phosphate <-> H+ + NADH + D-fructose-6-phosphate  (cytosol)
   KEGG R07133; MetaNetX MNXR110835

171. Mercury (Hg+2) ABC transporter (periplasm) (rxn08715_c0)
   H2O [cytosol] + ATP [cytosol] + Hg2+ [cytosol] -> Phosphate [cytosol] + H+ [cytosol] + ADP [cytosol] + Hg2+ [extracellular space]
   Genes: AP012330_1_1425

172. L-idonate transport via proton symport, reversible (periplasm) (rxn08742_c0), EC 3.6.3.-
   H+ [extracellular space] + L-Idonate [extracellular space] <-> H+ [cytosol] + L-Idonate [cytosol]
   Genes: AP012330_1_200
   MetaNetX MNXR100803

173. K(+)-importing ATPase (rxn08762_c0), EC 3.6.3.10, 3.6.3.12, 7.2.2.d
   H2O [cytosol] + ATP [cytosol] + K+ [extracellular space] -> Phosphate [cytosol] + H+ [cytosol] + ADP [cytosol] + K+ [cytosol]
   Genes: AP012330_1_1728
   MetaNetX MNXR100657

174. maltotetraose transport via ABC system (periplasm) (rxn08877_c0), EC 3.6.3.18, 7.5.2.1
   H2O [cytosol] + ATP [cytosol] + Maltotetraose [extracellular space] -> Phosphate [cytosol] + H+ [cytosol] + ADP [cytosol] + Maltotetraose [cytosol]
   Genes: AP012330_1_1708 or AP012330_1_1709 or AP012330_1_1737 or AP012330_1_191
   MetaNetX MNXR101360

175. Mg2+-importing ATPase (rxn08924_c0), EC 3.6.3.2, 7.2.2.m
   H2O [cytosol] + ATP [cytosol] + Mg [extracellular space] -> Phosphate [cytosol] + H+ [cytosol] + ADP [cytosol] + Mg [cytosol]
   Genes: AP012330_1_1728
   MetaNetX MNXR101505

176. sucrose transport in via proton symport (rxn09658_c0)
   H+ [extracellular space] + Sucrose [extracellular space] <-> H+ [cytosol] + Sucrose [cytosol]
   MetaNetX MNXR104640

177. maltose transport in via proton symport (rxn09673_c0)
   Maltose [extracellular space] + H+ [extracellular space] <-> H+ [cytosol] + Maltose [cytosol]
   Genes: AP012330_1_1219 or AP012330_1_1250 or AP012330_1_1720 or AP012330_1_1737 or AP012330_1_191
   MetaNetX MNXR101365

178. Succinate transport via ABC system (rxn10138_c0)
   H2O [cytosol] + ATP [cytosol] + Succinate [extracellular space] -> Phosphate [cytosol] + H+ [cytosol] + ADP [cytosol] + Succinate [cytosol]
   Genes: AP012330_1_652

179. Lead (Pb+2) ABC transporter (rxn10344_c0)
   H2O [cytosol] + ATP [cytosol] + Pb [cytosol] -> Phosphate [cytosol] + H+ [cytosol] + ADP [cytosol] + Pb [extracellular space]
   Genes: AP012330_1_1425

180. H+/K+ gastric/non-gastric P-ATPase and ABC ATPase (rxn10558_c0)
   H2O [cytosol] + ATP [cytosol] + K+ [extracellular space] -> Phosphate [cytosol] + ADP [cytosol] + H+ [extracellular space] + K+ [cytosol]
   Genes: AP012330_1_1728
   MetaNetX MNXR100657

181. Na+/K+-exchanging ATPase (rxn10578_c0)
   H2O [cytosol] + ATP [cytosol] + Na+ [cytosol] + K+ [extracellular space] -> Phosphate [cytosol] + H+ [cytosol] + ADP [cytosol] + Na+ [extracellular space] + K+ [cytosol]
   Genes: AP012330_1_1728

182. potassium sodium antiporter (rxn10820_c0)
   Na+ [extracellular space] + K+ [cytosol] <-> Na+ [cytosol] + K+ [extracellular space]
   Genes: AP012330_1_1651 or AP012330_1_649
   MetaNetX MNXR101907

183. L-arabinose transport via ABC system (rxn10822_c0)
   H2O [cytosol] + ATP [cytosol] + D-Arabinose [extracellular space] -> Phosphate [cytosol] + H+ [cytosol] + ADP [cytosol] + D-Arabinose [cytosol]
   Genes: AP012330_1_1737 or AP012330_1_641

184. D-Arabinose transport via proton symport (rxn12574_c0)
   H+ [extracellular space] + D-Arabinose [extracellular space] <-> H+ [cytosol] + D-Arabinose [cytosol]
   Genes: AP012330_1_388 or AP012330_1_623

185. CoA transporter (rxn10832_c0)
   CoA [extracellular space] <-> CoA [cytosol]
   Genes: AP012330_1_875

186. ATP phosphohydrolase (polar-amino-acid-importing) (rxn10883_c0), EC 3.6.3.21
   H2O [cytosol] + ATP [cytosol] + L-Serine [extracellular space] -> Phosphate [cytosol] + H+ [cytosol] + ADP [cytosol] + L-Serine [cytosol]
   Genes: AP012330_1_470 or AP012330_1_472 or AP012330_1_496 or AP012330_1_533 or AP012330_1_629 or AP012330_1_630

187. rxn11140 (rxn11140_c0)
   H2O [cytosol] + ATP [cytosol] + Maltodextrin [extracellular space] -> Phosphate [cytosol] + H+ [cytosol] + ADP [cytosol] + Maltodextrin [cytosol]
   Genes: AP012330_1_1737 or AP012330_1_191

188. rxn11334 (rxn11334_c0)
   H+ [extracellular space] + Nicotinamide [extracellular space] <-> H+ [cytosol] + Nicotinamide [cytosol]
   Genes: AP012330_1_816

189. transport of lactate [extraorganism-cytosol](secondary symport) (rxn12365_c0)
   H+ [extracellular space] + L-Lactate [periplasm] <-> H+ [cytosol] + L-Lactate [cytosol]
   Genes: AP012330_1_1611

190. L-lactate reversible transport via proton symport (rxn05602_c0)
   H+ [extracellular space] + L-Lactate [extracellular space] <-> H+ [cytosol] + L-Lactate [cytosol]
   Genes: AP012330_1_1611
   MetaNetX MNXR101277

191. L-lactate transport out via proton antiport (rxn10818_c0)
   L-Lactate [cytosol] + H+ [extracellular space] -> H+ [cytosol] + L-Lactate [extracellular space]
   Genes: AP012330_1_1611

192. transport of fumarate [extraorganism-cytosol](secondary symport) (rxn12423_c0)
   H+ [extracellular space] + Fumarate [periplasm] <-> H+ [cytosol] + Fumarate [cytosol]
   Genes: AP012330_1_652

193. Transport of dicarboxylates, extracellular (rxn05561_c0), EC 2.A.56.-.-
   2 H+ [extracellular space] + Fumarate [extracellular space] <-> 2 H+ [cytosol] + Fumarate [cytosol]
   Genes: AP012330_1_652

194. FUMt3 (rxn10901_c0)
   Fumarate [cytosol] + H+ [extracellular space] -> H+ [cytosol] + Fumarate [extracellular space]
   Genes: AP012330_1_652

195. transport of l-tyrosine [extraorganism-cytosol](secondary symport) (rxn12459_c0)
   H+ [extracellular space] + L-Tyrosine [periplasm] <-> H+ [cytosol] + L-Tyrosine [cytosol]
   Genes: AP012330_1_1560 or AP012330_1_47 or AP012330_1_52 or AP012330_1_75

196. TYRt6 (rxn05301_c0), EC 2.A.3.1.-
   H+ [extracellular space] + L-Tyrosine [extracellular space] <-> H+ [cytosol] + L-Tyrosine [cytosol]
   Genes: AP012330_1_1560 or AP012330_1_47 or AP012330_1_52 or AP012330_1_75
   MetaNetX MNXR105003

197. L-tyrosine transport in via proton antiport (vacuolar) (rxn13411_c0)
   L-Tyrosine [cytosol] + H+ [extracellular space] -> H+ [cytosol] + L-Tyrosine [extracellular space]
   Genes: AP012330_1_1560 or AP012330_1_47 or AP012330_1_52 or AP012330_1_75

198. transport of fe+2 [extraorganism-cytosol](secondary symport) (rxn12504_c0)
   H+ [extracellular space] + Fe2+ [periplasm] -> H+ [cytosol] + Fe2+ [cytosol]

199. Transport of Fe2+ (rxn08473_c0)
   H+ [extracellular space] + Fe2+ [extracellular space] <-> H+ [cytosol] + Fe2+ [cytosol]
   MetaNetX MNXR99501

200. iron (Fe+2) transport out via proton antiport (periplasm) (rxn08474_c0)
   H+ [extracellular space] + Fe2+ [cytosol] -> H+ [cytosol] + Fe2+ [extracellular space]
   MetaNetX MNXR99506

201. iron (II) transport via ABC system (rxn05555_c0)
   H2O [cytosol] + ATP [cytosol] + Fe2+ [extracellular space] -> Phosphate [cytosol] + H+ [cytosol] + ADP [cytosol] + Fe2+ [cytosol]
   Genes: AP012330_1_1425 or AP012330_1_652

202. Taurine transport via proton symport (rxn12554_c0)
   Taurine [extracellular space] + H+ [extracellular space] <-> H+ [cytosol] + Taurine [cytosol]
   Genes: AP012330_1_623 or AP012330_1_68

203. Cellobiose transport via proton symport (rxn12598_c0)
   H+ [extracellular space] + CELB [extracellular space] <-> H+ [cytosol] + CELB [cytosol]
   Genes: AP012330_1_391

204. NADP transporter (rxn13360_c0)
   NADP [cytosol] <-> NADP [extracellular space]
   Genes: AP012330_1_814 or AP012330_1_816

205. NADH-Ubiquinone Oxidoreductase (Na+ translocating) (rxn13753_c0)
   H+ [cytosol] + NADH [cytosol] + 2 Na+ [cytosol] + Ubiquinone-8 [cytosol] -> NAD [cytosol] + 2 Na+ [extracellular space] + Ubiquinol-8 [cytosol]
   Genes: AP012330_1_18 or AP012330_1_572 or AP012330_1_623 or AP012330_1_649 or AP012330_1_68

206. 4-Aminobutyrate transport via ABC system (rxn13794_c0)
   H2O [cytosol] + ATP [cytosol] + GABA [extracellular space] -> Phosphate [cytosol] + H+ [cytosol] + ADP [cytosol] + GABA [cytosol]
   Genes: AP012330_1_191

207. D-mannose transport via ABC system (rxn13849_c0)
   H2O [cytosol] + ATP [cytosol] + D-Mannose [extracellular space] -> Phosphate [cytosol] + H+ [cytosol] + ADP [cytosol] + D-Mannose [cytosol]
   Genes: AP012330_1_1737

208. D-mannitol transport via ABC system (rxn13853_c0)
   H2O [cytosol] + ATP [cytosol] + D-Mannitol [extracellular space] -> Phosphate [cytosol] + H+ [cytosol] + ADP [cytosol] + D-Mannitol [cytosol]
   Genes: AP012330_1_1737 or AP012330_1_191

209. H2Ot5 (rxn05319_c0)
   H2O [extracellular space] <-> H2O [cytosol]
   MetaNetX MNXR98641

210. CO2 transporter via diffusion (rxn05467_c0)
   CO2 [extracellular space] <-> CO2 [cytosol]
   MetaNetX MNXR96810

211. O2 transport via diffusion (rxn05468_c0)
   O2 [extracellular space] <-> O2 [cytosol]
   MetaNetX MNXR102090

212. 5-Methylthio-D-ribose transport in/out via proton symport (rxn05481_c0)
   H+ [extracellular space] + 5-Methylthio-D-ribose [extracellular space] <-> H+ [cytosol] + 5-Methylthio-D-ribose [cytosol]

213. propionate transp or t in via proton symp or t (rxn05634_c0), EC 2.A.20.-.-
   H+ [extracellular space] + Propionate [extracellular space] <-> H+ [cytosol] + Propionate [cytosol]

214. Urea transport via facilitate diffusion (rxn05667_c0)
   Urea [extracellular space] <-> Urea [cytosol]
   MetaNetX MNXR105156

215. (R)-Propane-1,2-diol transport via diffusion (extracellular to periplasm) (rxn07919_c0)
   (R)-1,2-Propanediol [cytosol] <-> (R)-1,2-Propanediol [extracellular space]
   MetaNetX MNXR94683

216. (S)-Propane-1,2-diol transport via diffusion (extracellular to periplasm) (rxn07921_c0)
   1,2-Propanediol [cytosol] <-> 1,2-Propanediol [extracellular space]

217. acetaldehyde transport via diffusion (extracellular to periplasm) (rxn08032_c0)
   Acetaldehyde [cytosol] <-> Acetaldehyde [extracellular space]

218. Cyanide transport via diffusion (extracellular to periplasm) (rxn08276_c0)
   HCN [cytosol] <-> HCN [extracellular space]

219. Dimethyl sulfoxide transport via diffusion (extracellular to periplasm) (rxn08358_c0)
   DMSO [cytosol] <-> DMSO [extracellular space]
   MetaNetX MNXR97533

220. Dimethyl sulfide transport via diffusion (extracellular to periplasm) (rxn08359_c0)
   Methyl sulfide [cytosol] <-> Methyl sulfide [extracellular space]

221. ethanol transport via diffusion (extracellular to periplasm) (rxn08428_c0)
   Ethanol [cytosol] <-> Ethanol [extracellular space]
   MetaNetX MNXR97980

222. Glyceraldehyde transport via diffusion (extracellular to periplasm) (rxn08635_c0)
   D-Glyceraldehyde [cytosol] <-> D-Glyceraldehyde [extracellular space]

223. hydrogen peroxide transport via diffusion (external) (rxn08685_c0)
   H2O2 [cytosol] <-> H2O2 [extracellular space]
   MetaNetX MNXR98640

224. h2s transport (periplasm) (rxn08689_c0)
   H+ [cytosol] + H2S [cytosol] <-> H+ [extracellular space] + H2S [extracellular space]
   MetaNetX MNXR100494

225. hydrogen transport via diffusion (extracellular to periplasm) (rxn08691_c0)
   H2 [cytosol] <-> H2 [extracellular space]

226. Indole transport via diffusion (extracellular to periplasm) (rxn08751_c0)
   indol [cytosol] <-> indol [extracellular space]
   MetaNetX MNXR100836

227. molybdate transport via diffusion (extracellular to periplasm) (rxn08956_c0)
   Molybdate [cytosol] <-> Molybdate [extracellular space]

228. nitrious oxide transport via diffusion (extracellular to periplasm) (rxn08966_c0)
   Nitrous oxide [cytosol] <-> Nitrous oxide [extracellular space]

229. nitric oxide transport via diffusion (extracellular to periplasm) (rxn09008_c0)
   NO [cytosol] <-> NO [extracellular space]

230. propanal transport via diffusion (extracellular to periplasm) (rxn09169_c0)
   Propanal [cytosol] <-> Propanal [extracellular space]

231. Trimethylamine N-oxide transport via diffusion (extracellular to periplasm) (rxn09317_c0)
   (CH3)3NO [cytosol] <-> (CH3)3NO [extracellular space]

232. Methanethiol Transport (rxn10470_c0)
   MTTL [extracellular space] <-> MTTL [cytosol]

233. Methane Transport (rxn10471_c0)
   Methane [extracellular space] <-> Methane [cytosol]
   MetaNetX MNXR96664

234. CO transporter via diffusion (rxn10480_c0)
   H+ [extracellular space] + CO [cytosol] <-> H+ [cytosol] + CO [extracellular space]
   MetaNetX MNXR96863

235. Methanol diffusion (rxn10570_c0)
   Methanol [extracellular space] <-> Methanol [cytosol]
   MetaNetX MNXR101464

236. methanol:NAD+ oxidoreductase (rxn00430_c0), EC 1.1.1.244
   NAD + Methanol <-> H+ + NADH + Formaldehyde  (cytosol)
   KEGG R00605; MetaNetX MNXR95708

237. formaldehyde transport via diffusion (extracellular to periplasm) (rxn08461_c0)
   Formaldehyde [cytosol] <-> Formaldehyde [extracellular space]

238. Nitrogen exchange, diffusion (rxn10577_c0)
   N2 [extracellular space] <-> N2 [cytosol]

239. Ex16 (rxn31154_c0)
   hn [extracellular space] <-> hn [cytosol]

240. TrnRxn_cpd03662 (rxn39175_c0)
   n-Butanol [cytosol] <-> n-Butanol [extracellular space]

241. Acetone diffusion (rxn90022_c0)
   Acetone [cytosol] <-> Acetone [extracellular space]

242. rxn90023_c0
   1,3-Propanediol [cytosol] <-> 1,3-Propanediol [extracellular space]

243. skatole diffusion (rxn90147_c0)
   Skatole [extracellular space] <-> Skatole [cytosol]

244. ATP:dephospho-CoA 3'-phosphotransferase (rxn00100_c0), EC 2.7.1.24
   ATP + Dephospho-CoA -> H+ + ADP + CoA  (cytosol)
   KEGG R00130; MetaNetX MNXR97762

245. carbonate hydro-lyase (carbon-dioxide-forming) (rxn00102_c0), EC 4.2.1.1
   H+ + H2CO3 <-> H2O + CO2  (cytosol)
   KEGG R00132, R10092; MetaNetX MNXR100482

246. Adenosine 3',5'-bisphosphate 3'-phosphohydrolase (rxn00137_c0), EC 3.1.3.7
   H2O + Adenosine 3-5-bisphosphate -> Phosphate + AMP  (cytosol)
   KEGG R00188; MetaNetX MNXR96321

247. UDP-N-acetyl-D-glucosamine 2-epimerase (rxn00297_c0), EC 5.1.3.14
   UDP-N-acetylglucosamine <-> UDP-N-acetyl-D-mannosamine  (cytosol)
   MetaNetX MNXR105024

248. 4-methyl-2-oxopentanoate:NAD+ oxidoreductase (CoA-mehtylpropanoylating) (rxn01207_c0), EC 1.2.1.25
   NAD + CoA + 4MOP -> CO2 + NADH + Isovaleryl-CoA  (cytosol)
   KEGG R01651; MetaNetX MNXR102172

249. b-ketoacyl synthetase (Iso-C17:0) (rxn05275_c0)
   17 H+ + 12 NADPH + 6 Malonyl-CoA + Isovaleryl-CoA -> 5 H2O + 6 CO2 + 12 NADP + 7 CoA + fa11  (cytosol)

250. Dimethylallyl-diphosphate:isopentenyl-diphosphate (rxn01213_c0), EC 2.5.1.1
   Isopentenyldiphosphate + DMAPP <-> PPi + H+ + Geranyldiphosphate  (cytosol)
   KEGG R01658; MetaNetX MNXR97512

251. Geranyl-diphosphate:isopentenyl-diphosphate geranyltrans-transferase (rxn01466_c0), EC 2.5.1.10
   Isopentenyldiphosphate + Geranyldiphosphate -> PPi + H+ + Farnesyldiphosphate  (cytosol)
   KEGG R02003; MetaNetX MNXR99634

252. (2E,6E)-farnesyl-diphosphate:isopentenyl-diphosphate farnesyltranstransferase (adding 5 isopentenyl units) (rxn09037_c0), EC 2.5.1.90
   5 Isopentenyldiphosphate + Farnesyldiphosphate -> 5 PPi + 5 H+ + Farnesylfarnesylgeraniol  (cytosol)
   KEGG R09248; MetaNetX MNXR102153

253. Undecaprenyl diphosphate synthase (rxn09345_c0), EC 2.5.1.31
   8 Isopentenyldiphosphate + Farnesyldiphosphate -> 8 PPi + 8 H+ + Bactoprenyl diphosphate  (cytosol)
   KEGG R06447; MetaNetX MNXR110252

254. UDP-N-acetylmuramoyl-L-alanyl-D-glutamate:(L)-meso-2,6-diaminoheptanedioate gamma-ligase (ADP-forming) (rxn02011_c0), EC 6.3.2.13
   ATP + meso-2,6-Diaminopimelate + UDP-N-acetylmuramoyl-L-alanyl-D-glutamate -> Phosphate + H+ + ADP + UDP-N-acetylmuramoyl-L-alanyl-D-gamma-glutamyl-meso-2-6-diaminopimelate  (cytosol)
   KEGG R02788; MetaNetX MNXR107722

255. (S)-3-methyl-2-oxopentanoate:NAD+ 2-oxidoreductase (CoA-methylbutanoylating) (rxn02269_c0), EC 1.2.1.25
   NAD + CoA + 3MOP -> CO2 + NADH + 2-Methylbutyryl-CoA  (cytosol)
   MetaNetX MNXR102174

256. b-ketoacyl synthetase (Anteiso-C17:0) (rxn05276_c0)
   17 H+ + 12 NADPH + 6 Malonyl-CoA + 2-Methylbutyryl-CoA -> 5 H2O + 6 CO2 + 12 NADP + 7 CoA + fa12  (cytosol)